One subsystem of Magnetospirillum magneticum AMB-1 SEED model (ModelSEED/ProjectNotebooks), a genome-scale metabolic model of Paramagnetospirillum magneticum: 3 reactions and 2 genes.

1. D-Mannose-6-phosphate ketol-isomerase, EC 5.3.1.8
   D-mannose-6-phosphate <=> D-fructose-6-phosphate  (cytosol)
   Genes: peg.38

2. D-Mannose 6-phosphate 1,6-phosphomutase, EC 5.4.2.8
   D-mannose-6-phosphate <=> D-Mannose1-phosphate  (cytosol)
   Genes: peg.540

3. GDP:D-mannose-1-phosphate guanylyltransferase, EC 2.7.7.22
   GDP + D-Mannose1-phosphate <=> Phosphate + H+ + GDP-mannose  (cytosol)
   Genes: peg.38

Genes: peg.38, peg.540

Subsystem: Mannose Metabolism